Biosynthesis of unsaturated fatty acids in Streptococcus suis A7
Subsystem of Path2Models BMID000000142569, a genome-scale metabolic model of Streptococcus suis A7. It holds 5 reactions and 5 genes.
The model assigns no subsystems; reactions are grouped by the KEGG pathway of their KEGG reaction, so a group may be only a fragment of its pathway. Arrows are two-way because the pipeline did not curate directions.

reaction | equation | compartment | EC | gene rule | PMID
R07764 | H2O + (2E)-Octadecenoyl-[acp] <-> 3-Hydroxyoctadecanoyl-[acp] | intracellular | 4.2.1.134 | SSUA7_1621 | -
R07763 | H(+) + 3-Oxostearoyl-[acp] + NADPH <-> 3-Hydroxyoctadecanoyl-[acp] + NADP(+) | intracellular | 1.1.1.100 | SSUA7_1419 or SSUA7_1624 | -
R07759 | H(+) + 3-oxooctadecanoyl-CoA(4-) + NADPH <-> 3-hydroxyoctadecanoyl-CoA(4-) + NADP(+) | intracellular | 1.1.1.-, 1.1.1.211, 1.1.1.330 | SSUA7_1419 or SSUA7_1624 | -
R07762 | CO(2) + 3-Oxostearoyl-[acp] + holo-[acyl-carrier protein] <-> carboxyacetyl-[acyl-carrier protein] + palmitoyl-[acyl-carrier protein] | intracellular | 2.3.1.179, 2.3.1.199, 2.3.1.41 | SSUA7_1623 | -
R07765 | H(+) + NADH(2-) + (2E)-Octadecenoyl-[acp] <-> Octadecanoyl-[acyl-carrier protein] + NAD(+) | intracellular | 1.3.1.93 | SSUA7_1626 | -

Genes: SSUA7_1621, SSUA7_1623, SSUA7_1419, SSUA7_1624, SSUA7_1626